One subsystem of Gut microbiome atlas model msp_0325, a genome-scale metabolic model of Ruminococcus sp. UNK.MGS-30 (metagenomic species pangenome msp_0325): 4 reactions.
The model file names no subsystems; reactions are grouped by the subsystem or pathway that their identifiers have in BiGG, VMH, KEGG or MetaCyc, so a group may be only a fragment of its pathway.

1. ATP:D-fructose-6-phosphate 1-phosphotransferase, EC 2.7.1.11
   ATP + D-fructose-6-phosphate => ADP + D-fructose-1,6-bisphosphate  (cytosol)

2. D-Fructose-1,6-bisphosphate D-glyceraldehyde-3-phosphate-lyase, EC 4.1.2.13
   D-fructose-1,6-bisphosphate <=> Glycerone-phosphate + Glyceraldehyde3-phosphate  (cytosol)

3. Hydrogen:(acceptor) oxidoreductase, EC 1.12.98.1
   Coenzyme F420 + H2 => Reduced coenzyme F420  (cytosol)

4. rxn07849, EC 1.2.99.5
   H2O + Formylmethanofuran <=> Formate + Methanofuran  (cytosol)

Subsystem: Methane metabolism